One subsystem of SRR9205686.asm1 (Gibbons-Lab/2021_microbiome_course_data), a genome-scale metabolic model of an organism or community that the file does not name: 4 reactions and 2 genes.
The model file names no subsystems; reactions are grouped by the subsystem or pathway that their identifiers have in BiGG, VMH, KEGG or MetaCyc, so a group may be only a fragment of its pathway.

reaction | equation | compartment | EC | gene rule | PMID
Cadmium  Cd2  transport out via proton antiport  cytosolexternal | Cadmium [cytosol] + H+ [periplasm] → Cadmium [extracellular space] + H+ [cytosol] | several | - | k141_63_258 and k141_63_259 | -
Cadmium  Cd2  transport out via proton antiport  periplasmexternal | Cadmium [periplasm] + H+ [periplasm] → Cadmium [extracellular space] + H+ [cytosol] | several | - | k141_63_258 and k141_63_259 | -
Zinc  Zn2  transport out via proton antiport  cytosolexternal | H+ [periplasm] + Zinc [cytosol] → H+ [cytosol] + Zinc [extracellular space] | several | - | k141_63_258 and k141_63_259 | -
Zinc  Zn2  transport out via proton antiport  periplasmexternal | H+ [periplasm] + Zinc [periplasm] → H+ [cytosol] + Zinc [extracellular space] | several | - | k141_63_258 and k141_63_259 | -

Subsystem: Heavy Metal Tolerance